Novobiocin biosynthesis in Neisseria meningitidis serogroup B / serotype 15 (strain H44/76)
Subsystem of Path2Models BMID000000142362, a genome-scale metabolic model of Neisseria meningitidis serogroup B / serotype 15 (strain H44/76). It holds 2 reactions and 3 genes.
The model assigns no subsystems; reactions are grouped by the KEGG pathway of their KEGG reaction, so a group may be only a fragment of its pathway. Arrows are two-way because the pipeline did not curate directions.

- 2-oxoglutarate + L-tyrosine zwitterion <=> 3-(4-hydroxyphenyl)pyruvate + L-glutamate in the intracellular. L-tyrosine:2-oxoglutarate aminotransferase (EC 2.6.1.1, 2.6.1.5, 2.6.1.57, 2.6.1.9), encoded by NMBH4476_0648 or NMBH4476_0543.
- prephenate + NAD(+) <=> NADH(2-) + CO(2) + 3-(4-hydroxyphenyl)pyruvate in the intracellular. Prephenate:NAD+ oxidoreductase(decarboxylating) (EC 1.3.1.12, 1.3.1.43, 1.3.1.52), encoded by NMBH4476_0433.

Genes: NMBH4476_0648, NMBH4476_0543, NMBH4476_0433